# Carbon fixation in photosynthetic organisms - Bibersteinia trehalosi USDA-ARS-USMARC-190
KEGG pathway btra00710
Organism: Bibersteinia trehalosi USDA-ARS-USMARC-190 (Prokaryotes > Bacteria > other Gammaproteobacteria > Bibersteinia)
The steps and any description are KEGG's general ones. This genome's genes are matched to them by orthology.
Class: Metabolism > Energy metabolism

## CAM (Crassulacean acid metabolism), dark (module M00168, complete in this genome)
1) Phosphoenolpyruvate + CO2 => Oxaloacetate. Orthophosphate + Oxaloacetate <=> H2O + Phosphoenolpyruvate + CO2 (R00345, EC 4.1.1.31). Catalysed by phosphoenolpyruvate carboxylase: F544_13710.
2) Oxaloacetate => (S)-Malate. (S)-Malate + NAD+ <=> Oxaloacetate + NADH + H+ (R00342, EC 1.1.1.37). Catalysed by malate dehydrogenase: F544_7050.

## Reductive pentose phosphate cycle (Calvin cycle) (module M00165, partly present)
1) CO2 + D-Ribulose 1,5-bisphosphate => 3-Phospho-D-glycerate. Reaction R00024. No gene is listed for this step.
2) 3-Phospho-D-glycerate => 3-Phospho-D-glyceroyl phosphate. ATP + 3-Phospho-D-glycerate <=> ADP + 3-Phospho-D-glyceroyl phosphate (R01512, EC 2.7.2.3). Catalysed by phosphoglycerate kinase: F544_7970.
3) 3-Phospho-D-glyceroyl phosphate => D-Glyceraldehyde 3-phosphate. D-Glyceraldehyde 3-phosphate + Orthophosphate + NAD+ <=> 3-Phospho-D-glyceroyl phosphate + NADH + H+ (R01061, EC 1.2.1.12). Catalysed by glyceraldehyde 3-phosphate dehydrogenase (phosphorylating): F544_13780.
4) D-Glyceraldehyde 3-phosphate <=> Glycerone phosphate (R01015, EC 5.3.1.1). Catalysed by triosephosphate isomerase (TIM): F544_20340.
5) D-Glyceraldehyde 3-phosphate + Glycerone phosphate => D-Fructose 1,6-bisphosphate. D-Fructose 1,6-bisphosphate <=> Glycerone phosphate + D-Glyceraldehyde 3-phosphate (R01068, EC 4.1.2.13). Catalysed by fructose-bisphosphate aldolase, class II: F544_7980.
6) D-Fructose 1,6-bisphosphate => D-Fructose 6-phosphate. D-Fructose 1,6-bisphosphate + H2O <=> D-Fructose 6-phosphate + Orthophosphate (R00762, EC 3.1.3.11). Catalysed by fructose-1,6-bisphosphatase II: F544_12620; fructose-1,6-bisphosphatase I: F544_5460.
7) D-Fructose 6-phosphate + D-Glyceraldehyde 3-phosphate <=> D-Erythrose 4-phosphate + D-Xylulose 5-phosphate (R01067, EC 2.2.1.1). Catalysed by transketolase: F544_15470.
8) D-Erythrose 4-phosphate + Glycerone phosphate => Sedoheptulose 1,7-bisphosphate. Sedoheptulose 1,7-bisphosphate <=> Glycerone phosphate + D-Erythrose 4-phosphate (R01829, EC 4.1.2.13). Catalysed by fructose-bisphosphate aldolase, class II: F544_7980.
9) From the product of step 7: D-Erythrose 4-phosphate + D-Fructose 6-phosphate => Sedoheptulose 7-phosphate + D-Glyceraldehyde 3-phosphate. Sedoheptulose 7-phosphate + D-Glyceraldehyde 3-phosphate <=> D-Erythrose 4-phosphate + D-Fructose 6-phosphate (R08575, EC 2.2.1.2). Catalysed by transaldolase: F544_4160.
10) From the product of step 8: Sedoheptulose 1,7-bisphosphate => Sedoheptulose 7-phosphate. Reaction R01845. No gene is listed for this step.
11) Sedoheptulose 7-phosphate + D-Glyceraldehyde 3-phosphate <=> D-Ribose 5-phosphate + D-Xylulose 5-phosphate (R01641, EC 2.2.1.1). Catalysed by transketolase: F544_15470.
12) D-Ribose 5-phosphate <=> D-Ribulose 5-phosphate (R01056, EC 5.3.1.6). Catalysed by ribose 5-phosphate isomerase A: F544_4230.
13) From the product of step 11: D-Xylulose 5-phosphate => D-Ribulose 5-phosphate. D-Ribulose 5-phosphate <=> D-Xylulose 5-phosphate (R01529, EC 5.1.3.1). Catalysed by ribulose-phosphate 3-epimerase: F544_17370.
14) D-Ribulose 5-phosphate => D-Ribulose 1,5-bisphosphate. Reaction R01523. No gene is listed for this step.

## Further reactions
  Oxaloacetate => Phosphoenolpyruvate. ATP + Oxaloacetate <=> ADP + Phosphoenolpyruvate + CO2 (R00341, EC 4.1.1.49). Catalysed by phosphoenolpyruvate carboxykinase (ATP): F544_11780.
  (S)-Malate <=> Pyruvate + CO2. (S)-Malate + NADP+ <=> Pyruvate + CO2 + NADPH + H+ (R00216, EC 1.1.1.40). Catalysed by malate dehydrogenase (oxaloacetate-decarboxylating)(NADP+): F544_12400.

## Modules complete in this genome
  CAM (Crassulacean acid metabolism), dark (M00168)
